Rhizobium leguminosarum bv. viciae 3841 SEED model (ModelSEED/ProjectNotebooks): KDO2-Lipid A biosynthesis
Organism: Rhizobium johnstonii 3841
9 reactions and 8 genes.

reaction | equation | compartment | EC | gene rule | PMID
rxn06729: (R)-3-Hydroxytetradecanoly-[acyl-carrier-protein]:UDP-N-acetyl- | UDP-N-acetylglucosamine + HMA => UDP-3-O-(beta-hydroxymyristoyl)-N-acetylglucosamine + ACP | cytosol | 2.3.1.129 | peg.2312 | -
rxn03146: UDP-3-O-acetylglucosamine deacetylase | H2O + UDP-3-O-(beta-hydroxymyristoyl)-N-acetylglucosamine <=> Acetate + UDP-3-O-(beta-hydroxymyristoyl)-D-glucosamine | cytosol | 3.5.1.- | peg.3406 | -
rxn06723: UDP-3-O-(3-hydroxymyristoyl)glucosamine acyltransferase | UDP-3-O-(beta-hydroxymyristoyl)-D-glucosamine + HMA => H+ + UDP-2,3-bis(3-hydroxytetradecanoyl)glucosamine + ACP | cytosol | 2.3.1.- | peg.2310 | -
rxn03159: UDP-2,3-bis(3-hydroxytetradecanoyl)-beta-D-glucosamine:2,3-bis-(3- | UDP-2,3-bis(3-hydroxytetradecanoyl)glucosamine + Lipid X <=> UDP + Lipid A disaccharide | cytosol | 2.4.1.182 | peg.2314 | -
rxn03181: ATP:2,3,2',3'-tetrakis(3-hydroxytetradecanoyl)-D-glucosaminyl-beta- | ATP + Lipid A disaccharide <=> ADP + Lipid IV(A) | cytosol | 2.7.1.130 | peg.951 | -
rxn03182: 3-deoxy-D-manno-octulosonic acid transferase | CMP-KDO + Lipid IV(A) <=> CMP + KDO-lipid IV(A) | cytosol | 2.-.-.- | peg.949 | -
rxn03439: 3-deoxy-D-manno-octulosonic acid transferase | CMP-KDO + KDO-lipid IV(A) <=> CMP + kdo2-lipid iva | cytosol | 2.-.-.- | peg.949 | -
rxn06865: Endotoxin Synthesis (lauroyl transferase) | kdo2-lipid iva + Dodecanoyl-ACP => Lauroyl-KDO2-lipid IV(A) + ACP | cytosol | 2.3.1.- | peg.2908 | -
rxn02331: 2-Dehydro-3-deoxy-D-octonate-8-phosphate | H2O + Phosphoenolpyruvate + D-Arabinose5-phosphate => Phosphate + H+ + 3-Deoxy-D-manno-octulosonate8-phosphate | cytosol | 2.5.1.55 | peg.2319 | -

Genes: peg.2312, peg.2319, peg.949, peg.3406, peg.2314, peg.2908, peg.951, peg.2310